Nitrotoluene degradation in Haemophilus influenzae biotype aegyptius
Subsystem of 725.21 (emmamglass/PATHGENN), a genome-scale metabolic model of Haemophilus influenzae biotype aegyptius. It holds 3 reactions and 1 gene.
The model file names no subsystems; reactions are grouped by the subsystem or pathway that their identifiers have in BiGG, VMH, KEGG or MetaCyc, so a group may be only a fragment of its pathway.
Identifiers like tas:TASI_0945 are KEGG genes, often of other species, which seem to stand in for this genome's matching genes.

1. rxn07804, EC 1.-.-.-
   Trinitrotoluene + 2 NADPH + 2 H+ <=> 4-Hydroxylamino-2,6-dinitrotoluene + H2O + 2 NADP  (cytosol)
   Genes: tas:TASI_0945

2. rxn07807, EC 1.-.-.-
   2 NADH + 2 H+ + Trinitrotoluene <=> H2O + 2 NAD + 4-Hydroxylamino-2,6-dinitrotoluene  (cytosol)
   Genes: tas:TASI_0945

3. rxn07832, EC 1.-.-.-
   2 NADH + 2 H+ + Trinitrotoluene <=> 2-Hydroxylamino-4,6-dinitrotoluene + H2O + 2 NAD  (cytosol)
   Genes: tas:TASI_0945